One subsystem of Path2Models BMID000000140590, a genome-scale metabolic model of Methylobacterium extorquens (strain CM4 / NCIMB 13688): 8 reactions and 8 genes.
The model assigns no subsystems; reactions are grouped by the KEGG pathway of their KEGG reaction, so a group may be only a fragment of its pathway. Arrows are two-way because the pipeline did not curate directions.

reaction | equation | compartment | EC | gene rule | PMID
ATP:glycerone phosphotransferase | H(+) + ADP + glycerone phosphate <=> ATP + glycerone | intracellular | 2.7.1.29 | Mchl_1158 | -
D-Glyceraldehyde:NAD+ oxidoreductase | H2O + D-glyceraldehyde + NAD(+) <=> 2 H(+) + NADH(2-) + D-glycerate | intracellular | 1.2.1.3 | Mchl_3732 | -
acyl-CoA:1-acyl-sn-glycerol-3-phosphate 2-O-acyltransferase | a 1,2-diacylglycerol-3-phosphate + CoA <=> 1-acyl-sn-glycerol 3-phosphate + acyl-CoA | intracellular | 2.3.1.51 | Mchl_2092 or Mchl_3525 | -
acyl-CoA:sn-glycerol-3-phosphate 1-O-acyltransferase | CoA + 1-acyl-sn-glycerol 3-phosphate <=> acyl-CoA + sn-glycerol 3-phosphate(2-) | intracellular | 2.3.1.15 | Mchl_2328 or Mchl_3637 | -
ATP:glycerol 3-phosphotransferase | H(+) + sn-glycerol 3-phosphate(2-) + ADP <=> ATP + alditol | intracellular | 2.7.1.30 | Mchl_4433 | -
sn-glycerol-3-phosphate phosphohydrolase | H2O + sn-glycerol 3-phosphate(2-) <=> alditol + phosphate | intracellular | 3.1.3.21 | Mchl_4433 | -
ATP:1,2-diacylglycerol 3-phosphotransferase | H(+) + a 1,2-diacylglycerol-3-phosphate + ADP <=> ATP + 1,2-diacyl-sn-glycerol | intracellular | 2.7.1.107 | Mchl_3537 | -
1,2-diacyl-sn-glycerol 3-phosphate phosphohydrolase | 1,2-diacyl-sn-glycerol + phosphate <=> a 1,2-diacylglycerol-3-phosphate + H2O | intracellular | 3.1.3.4, 3.1.3.81 | Mchl_3537 | -

Genes: Mchl_2092, Mchl_3525, Mchl_2328, Mchl_3637, Mchl_1158, Mchl_4433, Mchl_3732, Mchl_3537

Subsystem: Glycerolipid metabolism